# Cardiolipin Biosynthesis CL(10:0/11:0/15:0/21:0) (SMP0175999, PW177691)

Organism: Homo sapiens
Category: Metabolic

## Summary
Cardiolipin (CL) is an important component of the inner mitochondrial membrane where it constitutes about 20% of the total lipid composition. It is essential for the optimal function of numerous enzymes that are involved in mitochondrial energy metabolism (Wikipedia). Cardiolipin biosynthesis occurs mainly in the mitochondria, but there also exists an alternative synthesis route for CDP-diacylglycerol that takes place in the endoplasmic reticulum. This second route may supplement this pathway. All membrane-localized enzymes are coloured dark green in the image. First, dihydroxyacetone phosphate (or glycerone phosphate) from glycolysis is used by the cytosolic enzyme glycerol-3-phosphate dehydrogenase [NAD(+)] to synthesize sn-glycerol 3-phosphate. Second, the mitochondrial outer membrane enzyme glycerol-3-phosphate acyltransferase esterifies an acyl-group to the sn-1 position of sn-glycerol 3-phosphate to form 1-acyl-sn-glycerol 3-phosphate (lysophosphatidic acid or LPA). Third, the enzyme 1-acyl-sn-glycerol-3-phosphate acyltransferase converts LPA into phosphatidic acid (PA or 1,2-diacyl-sn-glycerol 3-phosphate) by esterifying an acyl-group to the sn-2 position of the glycerol backbone. PA is then transferred to the inner mitochondrial membrane to continue cardiolipin synthesis. Fourth, magnesium-dependent phosphatidate cytidylyltransferase catalyzes the conversion of PA into CDP-diacylglycerol. Fifth, CDP-diacylglycerol--glycerol-3-phosphate 3-phosphatidyltransferase synthesizes phosphatidylglycerophosphate (PGP). Sixth, phosphatidylglycerophosphatase and protein-tyrosine phosphatase dephosphorylates PGP to form phosphatidylglycerol (PG). Last, cardiolipin synthase catalyzes the synthesis of cardiolipin by transferring a phosphatidyl group from a second CDP-diacylglycerol to PG. It requires a divalent metal cation cofactor.

## Reactions among these elements
1. Dihydroxyacetone phosphate + NADH => Glycerol 3-phosphate + NAD; enzyme: Glycerol-3-phosphate dehydrogenase [NAD(+)], cytoplasmic (GPD1)
2. Decanoyl-CoA + Glycerol 3-phosphate => Coenzyme A + LysoPA(10:0/0:0); enzyme: Glycerol-3-phosphate acyltransferase (GPAM), glycerol-3-phosphate acyltransferase

## Proteins
Glycerol-3-phosphate dehydrogenase [NAD(+)], cytoplasmic (GPD1, P21695); 1-Acyl-sn-glycerol-3-phosphate acyltransferase epsilon (AGPAT5, Q9NUQ2); Phosphatidate cytidylyltransferase 2 (CDS2, O95674); CDP-diacylglycerol--glycerol-3-phosphate 3-phosphatidyltransferase, mitochondrial (PGS1, Q32NB8); Phosphatidylglycerophosphatase and protein-tyrosine phosphatase 1 (PTPMT1, Q8WUK0); Cardiolipin synthase (CRLS1, Q9UJA2); Glycerol-3-phosphate acyltransferase

## Genes in the diagram
GPAM

## Metabolites
Coenzyme A; Cytidine monophosphate; Cytidine triphosphate; Decanoyl-CoA; Dihydroxyacetone phosphate; Glycerol 3-phosphate; Hydrogen Ion; LysoPA(10:0/0:0); NAD; NADH; PG(16:0/16:0); Phosphate; Pyrophosphate; Undecanoyl-CoA; Water

## References
PMID 16678169, PMID 21173190, PMID 22409430, PMID 18238778, PMID 16460752, PMID 24549054, PMID 7772607, PMID 14702039, PMID 17974005